EMBL GEMs Clostridium phoceensis GD3: Valine, leucine, and isoleucine metabolism
Organism: Clostridium phoceensis GD3
15 reactions and 15 genes.
The model file names no subsystems; reactions are grouped by the subsystem or pathway that their identifiers have in BiGG, VMH, KEGG or MetaCyc, so a group may be only a fragment of its pathway.

1. Acetolactate synthase (ACLS), EC 2.2.1.6
   H+ + 2 Pyruvate => (S)-2-Acetolactate + CO2  (cytosol)
   Genes: WP_050622876.1 or WP_082203476.1 or (WP_050622875.1 and WP_050622876.1) or (WP_050622876.1 and WP_050624976.1)

2. Ketol-acid reductoisomerase (2,3-dihydroxy-3-methylbutanoate) (KARA1), EC 1.1.1.86
   (R)-2,3-Dihydroxy-3-methylbutanoate + Nicotinamide adenine dinucleotide phosphate <=> (S)-2-Acetolactate + H+ + Nicotinamide adenine dinucleotide phosphate - reduced  (cytosol)
   Genes: WP_050622878.1

3. Dihydroxy-acid dehydratase (2,3-dihydroxy-3-methylbutanoate) (DHAD1), EC 4.2.1.9
   (R)-2,3-Dihydroxy-3-methylbutanoate => 3-Methyl-2-oxobutanoate + H2O  (cytosol)
   Genes: WP_050622887.1 or WP_050624071.1

4. 2-isopropylmalate synthase (IPPS), EC 2.3.3.13
   3-Methyl-2-oxobutanoate + Acetyl-CoA + H2O => 3-Carboxy-3-hydroxy-4-methylpentanoate + Coenzyme A + H+  (cytosol)
   Genes: WP_050624624.1

5. 2-isopropylmalate hydratase (IPPMIb), EC 4.2.1.33
   2-Isopropylmaleate + H2O <=> 3-Carboxy-3-hydroxy-4-methylpentanoate  (cytosol)
   Genes: (WP_050624807.1 and WP_050624808.1) or (WP_050624912.1 and WP_050624913.1)

6. Valine transaminase (VALTA), EC 2.6.1.6
   2-Oxoglutarate + L-Valine <=> 3-Methyl-2-oxobutanoate + L-Glutamate  (cytosol)
   Genes: WP_050623470.1

7. Isoleucine transaminase (ILETA), EC 2.6.1.42
   2-Oxoglutarate + L-Isoleucine <=> (S)-3-Methyl-2-oxopentanoate + L-Glutamate  (cytosol)
   Genes: WP_050623470.1

8. Leucine transaminase (LEUTA), EC 2.6.1.67
   2-Oxoglutarate + L-Leucine <=> 4-Methyl-2-oxopentanoate + L-Glutamate  (cytosol)
   Genes: WP_050623470.1

9. 3-isopropylmalate dehydrogenase (IPMD), EC 1.1.1.85
   3-Carboxy-2-hydroxy-4-methylpentanoate + Nicotinamide adenine dinucleotide => 3-Carboxy-4-methyl-2-oxopentanoate + H+ + Nicotinamide adenine dinucleotide - reduced  (cytosol)
   Genes: WP_050624809.1

10. 2-Oxo-4-methyl-3-carboxypentanoate decarboxylation (OMCDC), EC 1.1.1.85
   3-Carboxy-4-methyl-2-oxopentanoate + H+ => 4-Methyl-2-oxopentanoate + CO2  (cytosol)
   Genes: none (spontaneous)

11. 3-isopropylmalate dehydratase (IPPMIa), EC 4.2.1.33
   3-Carboxy-2-hydroxy-4-methylpentanoate <=> 2-Isopropylmaleate + H2O  (cytosol)
   Genes: (WP_050624807.1 and WP_050624808.1) or (WP_050624912.1 and WP_050624913.1)

12. L-threonine deaminase (THRD_L), EC 4.3.1.19
   L-Threonine => 2-Oxobutanoate + Ammonium  (cytosol)
   Genes: WP_050623503.1

13. 2-aceto-2-hydroxybutanoate synthase (ACHBS), EC 2.2.1.6
   2-Oxobutanoate + H+ + Pyruvate => (S)-2-Aceto-2-hydroxybutanoate + CO2  (cytosol)
   Genes: (WP_050622875.1 and WP_050622876.1) or (WP_050622876.1 and WP_050624976.1)

14. Ketol-acid reductoisomerase (2-Acetolactate) (KARA2), EC 1.1.1.86
   (S)-2-Aceto-2-hydroxybutanoate + H+ + Nicotinamide adenine dinucleotide phosphate - reduced <=> (R)-2,3-Dihydroxy-3-methylpentanoate + Nicotinamide adenine dinucleotide phosphate  (cytosol)
   Genes: WP_050622878.1

15. Dihydroxy-acid dehydratase (2,3-dihydroxy-3-methylpentanoate) (DHAD2), EC 4.2.1.9
   (R)-2,3-Dihydroxy-3-methylpentanoate => (S)-3-Methyl-2-oxopentanoate + H2O  (cytosol)
   Genes: WP_050622887.1 or WP_050624071.1

Genes: WP_050622875.1, WP_050622876.1, WP_050624976.1, WP_082203476.1, WP_050622887.1, WP_050624071.1, WP_050623470.1, WP_050624809.1, WP_050624807.1, WP_050624808.1, WP_050624912.1, WP_050624913.1, WP_050624624.1, WP_050622878.1, WP_050623503.1